AGORA 1.03 Streptococcus mutans ATCC 25175: Arginine and proline metabolism
Organism: Streptococcus mutans ATCC 25175
22 reactions and 19 genes.

1. acetylornithine transaminase, EC 2.6.1.11
   N(2)-acetyl-L-ornithine + 2-Oxoglutarate ⇌ 2-acetamido-5-oxopentanoate + L-glutamate(1-)  (cytosol)
   Genes: 1257041.3.peg.599

2. glutamate 5-kinase, EC 2.7.2.11
   ATP + L-glutamate(1-) → ADP + L-Glutamate 5-phosphate  (cytosol)
   Genes: 1257041.3.peg.399

3. Glutamate-5-semialdehyde dehydrogenase, reversible
   L-Glutamate 5-phosphate + H+ + NADPH ⇌ L-Glutamate 5-semialdehyde + NADP+ + phosphate  (cytosol)
   Genes: 1257041.3.peg.400

4. ornithine transacetylase, EC 2.3.1.35
   N(2)-acetyl-L-ornithine + L-glutamate(1-) ⇌ N-acetyl-L-glutamate(2-) + Ornithine  (cytosol)
   Genes: 1257041.3.peg.1106 or 1257041.3.peg.597

5. acetylglutamate kinase, EC 2.7.2.8
   N-acetyl-L-glutamate(2-) + ATP → N-acetyl-L-gamma-glutamyl phosphate(3-) + ADP  (cytosol)
   Genes: 1257041.3.peg.598

6. putative succinylornthine synthesis (hypothetical reaction)
   Ornithine + Succinate → H2O + N2-Succinyl-L-ornithine  (cytosol)

7. N-succinyl-L-ornithine transcarbamylase
   Carbamoyl phosphate + N2-Succinyl-L-ornithine → phosphate + N-succinyl-L-citrulline  (cytosol)

8. N-succinyl-L-citrulline desuccinylase (spontaneous)
   H2O + N-succinyl-L-citrulline → L-citrulline + H+ + Succinate  (cytosol)

9. Adenosylmethionine decarboxylase
   S-Adenosyl-L-methionine + H+ ⇌ S-Adenosylmethioninamine + CO2  (cytosol)

10. Agmantine deiminase
   agmatinium(2+) + H2O → N-Carbamoylputrescine + Ammonium  (cytosol)
   Genes: g.31498.CDS.451

11. amidase, EC 3.5.1.4
   4-Guanidinobutanamide + H2O → 4-Guanidinobutanoate + Ammonium  (cytosol)
   Genes: g.31498.CDS.1371

12. amidase, EC 3.5.1.11, 3.5.1.4
   H2O + 2-Phenylacetamide → Ammonium + phenylacetate  (cytosol)
   Genes: g.31498.CDS.1371

13. amidase, EC 3.5.1.4
   Acetamide + H2O → acetate + Ammonium  (cytosol)
   Genes: g.31498.CDS.1371

14. amidase, EC 3.5.1.4
   Acrylamide + H2O → acrylate + Ammonium  (cytosol)
   Genes: g.31498.CDS.1371

15. Carbamate kinase, EC 2.7.2.2
   ATP + CO2 + Ammonium ⇌ ADP + Carbamoyl phosphate + 2 H+  (cytosol)
   Genes: g.31498.CDS.587

16. N-acetylornithine carbamoyltransferase
   N(2)-acetyl-L-ornithine + Carbamoyl phosphate → N-Acetyl-L-citrulline + phosphate  (cytosol)
   Genes: 1257041.3.peg.507

17. L-Erythro-4-Hydroxyglutamate:2-Oxoglutarate Aminotransferase, EC 2.6.1.23
   2-Oxoglutarate + erythro-4-hydroxy-L-glutamate(1-) → 4-hydroxy-2-oxoglutarate(2-) + L-glutamate(1-)  (cytosol)
   Genes: g.31498.CDS.1831 or g.31498.CDS.399 or g.31498.CDS.1163 or g.31498.CDS.682 or g.31498.CDS.1190

18. gamma-glutamyl-gamma aminobutyric acid dehydrogenase, EC 1.2.1.-
   gamma-glutamyl-gamma-butyraldehyde + H2O + NADP+ ⇌ gamma-glutamyl-gamma aminobutyric acid + 2 H+ + NADPH  (cytosol)
   Genes: g.31498.CDS.358

19. Gamma-glutamyl-gamma aminobutyric acid dehydrogenase, NAD
   gamma-glutamyl-gamma-butyraldehyde + H2O + NAD+ ⇌ gamma-glutamyl-gamma aminobutyric acid + 2 H+ + NADH  (cytosol)
   Genes: g.31498.CDS.358

20. methylthioadenosine nucleosidase, EC 3.2.2.16, 3.2.2.9
   5-Methylthioadenosine + H2O → 5-Methylthio-D-ribose + Adenine  (cytosol)
   Genes: g.31498.CDS.1495 and g.31498.CDS.1495

21. L-ProlineNADP+ 5-oxidoreductase
   NADP+ + L-proline ⇌ 1-Pyrroline-5-carboxylate + 2 H+ + NADPH  (cytosol)
   Genes: 1257041.3.peg.1734

22. L-ProlineNAD+ 5-Oxidoreductase, EC 1.5.1.2, 1.5.99.8
   NAD+ + L-proline → 1-Pyrroline-5-carboxylate + 2 H+ + NADH  (cytosol)
   Genes: g.31498.CDS.1319